Pathway: Valine, leucine and isoleucine biosynthesis - Xylella fastidiosa M23
KEGG pathway xfn00290
Organism: Xylella fastidiosa M23 (Prokaryotes > Bacteria > other Gammaproteobacteria > Xylella)
Genes are placed on KEGG's reference pathway by orthology. The organism may not use every step.
Class: Metabolism > Amino acid metabolism

Valine/isoleucine biosynthesis, pyruvate => valine / 2-oxobutanoate => isoleucine (module M00019, complete in this genome):
(1) Pyruvate => (S)-2-Acetolactate. (S)-2-Acetolactate + CO2 <=> 2 Pyruvate (R00226, EC 2.2.1.6). Catalysed by acetolactate synthase I/II/III large subunit: XfasM23_1108; acetolactate synthase II small subunit: XfasM23_1109.
(2) (S)-2-Acetolactate <=> 3-Hydroxy-3-methyl-2-oxobutanoic acid (R05071, EC 1.1.1.86). Catalysed by ketol-acid reductoisomerase: XfasM23_1107.
(3) 3-Hydroxy-3-methyl-2-oxobutanoic acid <=> (R)-2,3-Dihydroxy-3-methylbutanoate. (R)-2,3-Dihydroxy-3-methylbutanoate + NADP+ <=> 3-Hydroxy-3-methyl-2-oxobutanoic acid + NADPH + H+ (R04440, EC 1.1.1.86). Catalysed by ketol-acid reductoisomerase: XfasM23_1107.
* Alternative to steps 2-3: (S)-2-Acetolactate => (R)-2,3-Dihydroxy-3-methylbutanoate. (R)-2,3-Dihydroxy-3-methylbutanoate + NADP+ <=> (S)-2-Acetolactate + NADPH + H+ (R04439, EC 1.1.1.86). Catalysed by ketol-acid reductoisomerase: XfasM23_1107.
(4) (R)-2,3-Dihydroxy-3-methylbutanoate => 3-Methyl-2-oxobutanoic acid. (R)-2,3-Dihydroxy-3-methylbutanoate <=> 3-Methyl-2-oxobutanoic acid + H2O (R04441, EC 4.2.1.9). Catalysed by dihydroxy-acid dehydratase: XfasM23_0066.
(5) 3-Methyl-2-oxobutanoic acid => L-Valine. L-Valine + 2-Oxoglutarate <=> 3-Methyl-2-oxobutanoic acid + L-Glutamate (R01214, EC 2.6.1.42). Catalysed by branched-chain amino acid aminotransferase: XfasM23_0857.
(6) New starting compound: 2-Oxobutanoate => (S)-2-Aceto-2-hydroxybutanoate. Pyruvate + 2-Oxobutanoate <=> (S)-2-Aceto-2-hydroxybutanoate + CO2 (R08648, EC 2.2.1.6). Catalysed by acetolactate synthase I/II/III large subunit: XfasM23_1108; acetolactate synthase II small subunit: XfasM23_1109.
(7) (S)-2-Aceto-2-hydroxybutanoate <=> (R)-3-Hydroxy-3-methyl-2-oxopentanoate (R05069, EC 1.1.1.86). Catalysed by ketol-acid reductoisomerase: XfasM23_1107.
(8) (R)-3-Hydroxy-3-methyl-2-oxopentanoate <=> (R)-2,3-Dihydroxy-3-methylpentanoate. (R)-2,3-Dihydroxy-3-methylpentanoate + NADP+ <=> (R)-3-Hydroxy-3-methyl-2-oxopentanoate + NADPH + H+ (R05068, EC 1.1.1.86). Catalysed by ketol-acid reductoisomerase: XfasM23_1107.
(9) (R)-2,3-Dihydroxy-3-methylpentanoate => (S)-3-Methyl-2-oxopentanoic acid. (R)-2,3-Dihydroxy-3-methylpentanoate <=> (S)-3-Methyl-2-oxopentanoic acid + H2O (R05070, EC 4.2.1.9). Catalysed by dihydroxy-acid dehydratase: XfasM23_0066.
(10) (S)-3-Methyl-2-oxopentanoic acid => L-Isoleucine. L-Isoleucine + 2-Oxoglutarate <=> (S)-3-Methyl-2-oxopentanoic acid + L-Glutamate (R02199, EC 2.6.1.42). Catalysed by branched-chain amino acid aminotransferase: XfasM23_0857.

Leucine biosynthesis, 2-oxoisovalerate => 2-oxoisocaproate (module M00432, complete in this genome):
(1) 3-Methyl-2-oxobutanoic acid + Acetyl-CoA => alpha-Isopropylmalate. alpha-Isopropylmalate + CoA <=> Acetyl-CoA + 3-Methyl-2-oxobutanoic acid + H2O (R01213, EC 2.3.3.13). Catalysed by 2-isopropylmalate synthase: XfasM23_1111.
(2) alpha-Isopropylmalate <=> (2R,3S)-3-Isopropylmalate. alpha-Isopropylmalate <=> 2-Isopropylmaleate + H2O (R03968, EC 4.2.1.33). Catalysed by 3-isopropylmalate/(R)-2-methylmalate dehydratase large subunit: XfasM23_1485; 3-isopropylmalate/(R)-2-methylmalate dehydratase small subunit: XfasM23_1484. Then: (2R,3S)-3-Isopropylmalate <=> 2-Isopropylmaleate + H2O (R04001, EC 4.2.1.33). Catalysed by 3-isopropylmalate/(R)-2-methylmalate dehydratase large subunit: XfasM23_1485; 3-isopropylmalate/(R)-2-methylmalate dehydratase small subunit: XfasM23_1484.
(3) (2R,3S)-3-Isopropylmalate => 4-Methyl-2-oxopentanoate. (2R,3S)-3-Isopropylmalate + NAD+ <=> (2S)-2-Isopropyl-3-oxosuccinate + NADH + H+ (R04426, EC 1.1.1.85). Catalysed by 3-isopropylmalate dehydrogenase: XfasM23_1483. Then: 4-Methyl-2-oxopentanoate + CO2 <=> (2S)-2-Isopropyl-3-oxosuccinate (R01652). Non-enzymatic.

Isoleucine biosynthesis, pyruvate => 2-oxobutanoate (module M00535, partly present):
(1) Pyruvate => (R)-2-Methylmalate. Reaction R07399. No gene is listed for this step.
(2) (R)-2-Methylmalate => 2-Methylmaleate. (R)-2-Methylmalate <=> 2-Methylmaleate + H2O (R03896, EC 4.2.1.35). Catalysed by 3-isopropylmalate/(R)-2-methylmalate dehydratase large subunit: XfasM23_1485; 3-isopropylmalate/(R)-2-methylmalate dehydratase small subunit: XfasM23_1484.
(3) 2-Methylmaleate => D-erythro-3-Methylmalate. 2-Methylmaleate + H2O <=> D-erythro-3-Methylmalate (R03898, EC 4.2.1.35). Catalysed by 3-isopropylmalate/(R)-2-methylmalate dehydratase large subunit: XfasM23_1485; 3-isopropylmalate/(R)-2-methylmalate dehydratase small subunit: XfasM23_1484.
(4) D-erythro-3-Methylmalate => 2-Oxobutanoate. 2-Oxobutanoate + CO2 + NADH + H+ <=> D-erythro-3-Methylmalate + NAD+ (R00994, EC 1.1.1.85). Catalysed by 3-isopropylmalate dehydrogenase: XfasM23_1483.

Further reactions:
* L-Threonine => 2-Oxobutanoate. L-Threonine <=> 2-Oxobutanoate + Ammonia (R00996, EC 4.3.1.19). Catalysed by threonine dehydratase: XfasM23_1110.
* 3-Methyl-2-oxobutanoic acid <=> L-Valine. L-Valine + Pyruvate <=> 3-Methyl-2-oxobutanoic acid + L-Alanine (R01215, EC 2.6.1.66). Catalysed by alanine-synthesizing transaminase: XfasM23_1498.
* L-Leucine <=> 4-Methyl-2-oxopentanoate. L-Leucine + 2-Oxoglutarate <=> 4-Methyl-2-oxopentanoate + L-Glutamate (R01090, EC 2.6.1.42). Catalysed by branched-chain amino acid aminotransferase: XfasM23_0857.

Modules complete in this genome:
* Valine/isoleucine biosynthesis, pyruvate => valine / 2-oxobutanoate => isoleucine (M00019)
* Isoleucine biosynthesis, threonine => 2-oxobutanoate => isoleucine (M00570)
* Leucine biosynthesis, 2-oxoisovalerate => 2-oxoisocaproate (M00432)
